One subsystem of Staphylococcus_aureus_subsp._aureus_N315_SEED_model (yw595/SEED), a genome-scale metabolic model of Staphylococcus aureus subsp. aureus N315: 4 reactions and 3 genes.

1. L-Tyrosine:2-oxoglutarate aminotransferase, EC 2.6.1.1, 2.6.1.9
   2-Oxoglutarate + L-Tyrosine <-> L-Glutamate + p-hydroxyphenylpyruvate  (cytosol)
   Genes: peg.2557 and peg.695

2. L-Phenylalanine:2-oxoglutarate aminotransferase, EC 2.6.1.1, 2.6.1.9
   2-Oxoglutarate + L-Phenylalanine <-> L-Glutamate + Phenylpyruvate  (cytosol)
   Genes: peg.2557 and peg.695

3. L-Aspartate:2-oxoglutarate aminotransferase, EC 2.6.1.57
   Oxaloacetate + Pretyrosine <-> L-Aspartate + Prephenate  (cytosol)
   Genes: peg.695

4. Prephenate:NADP+ oxidoreductase(decarboxylating), EC 1.3.1.13
   NADP + Prephenate -> NADPH + CO2 + p-hydroxyphenylpyruvate  (cytosol)
   Genes: peg.1240

Genes: peg.1240, peg.2557, peg.695

Subsystem: Phenylalanine and Tyrosine Branches from Chorismate